Apolipoprotein A-I (gene APOA1, UniProt P02647, HMDBP01620, locus 11q23-q24); also called Apo-AI, ApoA-I, Apolipoprotein A-I(1-242), Apolipoprotein A1 (part 33 of 36)

Organism: Homo sapiens

Associated metabolites
TG(22:4(7Z,10Z,13Z,16Z)/20:5(5Z,8Z,11Z,14Z,17Z)/22:4(7Z,10Z,13Z,16Z)) (PMID 22576368); TG(22:4(7Z,10Z,13Z,16Z)/20:5(5Z,8Z,11Z,14Z,17Z)/22:5(4Z,7Z,10Z,13Z,16Z)) (PMID 22576368); TG(22:4(7Z,10Z,13Z,16Z)/20:5(5Z,8Z,11Z,14Z,17Z)/18:3(9Z,12Z,15Z)) (PMID 22576368); TG(22:4(7Z,10Z,13Z,16Z)/20:5(5Z,8Z,11Z,14Z,17Z)/18:4(6Z,9Z,12Z,15Z)) (PMID 22576368); TG(22:4(7Z,10Z,13Z,16Z)/20:5(5Z,8Z,11Z,14Z,17Z)/20:4(8Z,11Z,14Z,17Z)) (PMID 22576368); TG(22:4(7Z,10Z,13Z,16Z)/20:5(5Z,8Z,11Z,14Z,17Z)/20:5(5Z,8Z,11Z,14Z,17Z)) (PMID 22576368); TG(22:4(7Z,10Z,13Z,16Z)/20:5(5Z,8Z,11Z,14Z,17Z)/22:5(7Z,10Z,13Z,16Z,19Z)) (PMID 22576368); TG(22:4(7Z,10Z,13Z,16Z)/20:5(5Z,8Z,11Z,14Z,17Z)/22:6(4Z,7Z,10Z,13Z,16Z,19Z)) (PMID 22576368); TG(22:4(7Z,10Z,13Z,16Z)/20:5(5Z,8Z,11Z,14Z,17Z)/O-18:0) (PMID 22576368); TG(22:4(7Z,10Z,13Z,16Z)/22:5(7Z,10Z,13Z,16Z,19Z)/22:4(7Z,10Z,13Z,16Z)) (PMID 22576368); TG(22:4(7Z,10Z,13Z,16Z)/22:5(7Z,10Z,13Z,16Z,19Z)/22:5(4Z,7Z,10Z,13Z,16Z)) (PMID 22576368); TG(22:4(7Z,10Z,13Z,16Z)/22:5(7Z,10Z,13Z,16Z,19Z)/18:3(9Z,12Z,15Z)) (PMID 22576368); TG(22:4(7Z,10Z,13Z,16Z)/22:5(7Z,10Z,13Z,16Z,19Z)/18:4(6Z,9Z,12Z,15Z)) (PMID 22576368); TG(22:4(7Z,10Z,13Z,16Z)/22:5(7Z,10Z,13Z,16Z,19Z)/20:4(8Z,11Z,14Z,17Z)) (PMID 22576368); TG(22:4(7Z,10Z,13Z,16Z)/22:5(7Z,10Z,13Z,16Z,19Z)/20:5(5Z,8Z,11Z,14Z,17Z)) (PMID 22576368); TG(22:4(7Z,10Z,13Z,16Z)/22:5(7Z,10Z,13Z,16Z,19Z)/22:5(7Z,10Z,13Z,16Z,19Z)) (PMID 22576368); TG(22:4(7Z,10Z,13Z,16Z)/22:5(7Z,10Z,13Z,16Z,19Z)/22:6(4Z,7Z,10Z,13Z,16Z,19Z)) (PMID 22576368); TG(22:4(7Z,10Z,13Z,16Z)/22:5(7Z,10Z,13Z,16Z,19Z)/O-18:0) (PMID 22576368); TG(22:4(7Z,10Z,13Z,16Z)/22:6(4Z,7Z,10Z,13Z,16Z,19Z)/22:4(7Z,10Z,13Z,16Z)) (PMID 22576368); TG(22:4(7Z,10Z,13Z,16Z)/22:6(4Z,7Z,10Z,13Z,16Z,19Z)/22:5(4Z,7Z,10Z,13Z,16Z)) (PMID 22576368); TG(22:4(7Z,10Z,13Z,16Z)/22:6(4Z,7Z,10Z,13Z,16Z,19Z)/18:3(9Z,12Z,15Z)) (PMID 22576368); TG(22:4(7Z,10Z,13Z,16Z)/22:6(4Z,7Z,10Z,13Z,16Z,19Z)/18:4(6Z,9Z,12Z,15Z)) (PMID 22576368); TG(22:4(7Z,10Z,13Z,16Z)/22:6(4Z,7Z,10Z,13Z,16Z,19Z)/20:4(8Z,11Z,14Z,17Z)) (PMID 22576368); TG(22:4(7Z,10Z,13Z,16Z)/22:6(4Z,7Z,10Z,13Z,16Z,19Z)/20:5(5Z,8Z,11Z,14Z,17Z)) (PMID 22576368); TG(22:4(7Z,10Z,13Z,16Z)/22:6(4Z,7Z,10Z,13Z,16Z,19Z)/22:5(7Z,10Z,13Z,16Z,19Z)) (PMID 22576368); TG(22:4(7Z,10Z,13Z,16Z)/22:6(4Z,7Z,10Z,13Z,16Z,19Z)/22:6(4Z,7Z,10Z,13Z,16Z,19Z)) (PMID 22576368); TG(22:4(7Z,10Z,13Z,16Z)/22:6(4Z,7Z,10Z,13Z,16Z,19Z)/O-18:0) (PMID 22576368); TG(22:4(7Z,10Z,13Z,16Z)/O-18:0/22:4(7Z,10Z,13Z,16Z)) (PMID 22576368); TG(22:4(7Z,10Z,13Z,16Z)/O-18:0/22:5(4Z,7Z,10Z,13Z,16Z)) (PMID 22576368); TG(22:4(7Z,10Z,13Z,16Z)/O-18:0/18:3(9Z,12Z,15Z)) (PMID 22576368); TG(22:4(7Z,10Z,13Z,16Z)/O-18:0/18:4(6Z,9Z,12Z,15Z)) (PMID 22576368); TG(22:4(7Z,10Z,13Z,16Z)/O-18:0/20:4(8Z,11Z,14Z,17Z)) (PMID 22576368); TG(22:4(7Z,10Z,13Z,16Z)/O-18:0/20:5(5Z,8Z,11Z,14Z,17Z)) (PMID 22576368); TG(22:4(7Z,10Z,13Z,16Z)/O-18:0/22:5(7Z,10Z,13Z,16Z,19Z)) (PMID 22576368); TG(22:4(7Z,10Z,13Z,16Z)/O-18:0/22:6(4Z,7Z,10Z,13Z,16Z,19Z)) (PMID 22576368); TG(22:5(4Z,7Z,10Z,13Z,16Z)/14:0/22:5(4Z,7Z,10Z,13Z,16Z)) (PMID 22576368); TG(22:5(4Z,7Z,10Z,13Z,16Z)/14:0/18:3(9Z,12Z,15Z)) (PMID 22576368); TG(22:5(4Z,7Z,10Z,13Z,16Z)/14:0/18:4(6Z,9Z,12Z,15Z)) (PMID 22576368); TG(22:5(4Z,7Z,10Z,13Z,16Z)/14:0/20:4(8Z,11Z,14Z,17Z)) (PMID 22576368); TG(22:5(4Z,7Z,10Z,13Z,16Z)/14:0/20:5(5Z,8Z,11Z,14Z,17Z)) (PMID 22576368); TG(22:5(4Z,7Z,10Z,13Z,16Z)/14:0/22:5(7Z,10Z,13Z,16Z,19Z)) (PMID 22576368); TG(22:5(4Z,7Z,10Z,13Z,16Z)/14:0/22:6(4Z,7Z,10Z,13Z,16Z,19Z)) (PMID 22576368); TG(22:5(4Z,7Z,10Z,13Z,16Z)/14:0/O-18:0) (PMID 22576368); TG(22:5(4Z,7Z,10Z,13Z,16Z)/15:0/22:5(4Z,7Z,10Z,13Z,16Z)) (PMID 22576368); TG(22:5(4Z,7Z,10Z,13Z,16Z)/15:0/18:3(9Z,12Z,15Z)) (PMID 22576368); TG(22:5(4Z,7Z,10Z,13Z,16Z)/15:0/18:4(6Z,9Z,12Z,15Z)) (PMID 22576368); TG(22:5(4Z,7Z,10Z,13Z,16Z)/15:0/20:4(8Z,11Z,14Z,17Z)) (PMID 22576368); TG(22:5(4Z,7Z,10Z,13Z,16Z)/15:0/20:5(5Z,8Z,11Z,14Z,17Z)) (PMID 22576368); TG(22:5(4Z,7Z,10Z,13Z,16Z)/15:0/22:5(7Z,10Z,13Z,16Z,19Z)) (PMID 22576368); TG(22:5(4Z,7Z,10Z,13Z,16Z)/15:0/22:6(4Z,7Z,10Z,13Z,16Z,19Z)) (PMID 22576368); TG(22:5(4Z,7Z,10Z,13Z,16Z)/15:0/O-18:0) (PMID 22576368); TG(22:5(4Z,7Z,10Z,13Z,16Z)/16:0/22:5(4Z,7Z,10Z,13Z,16Z)) (PMID 22576368); TG(22:5(4Z,7Z,10Z,13Z,16Z)/16:0/18:3(9Z,12Z,15Z)) (PMID 22576368); TG(22:5(4Z,7Z,10Z,13Z,16Z)/16:0/18:4(6Z,9Z,12Z,15Z)) (PMID 22576368); TG(22:5(4Z,7Z,10Z,13Z,16Z)/16:0/20:4(8Z,11Z,14Z,17Z)) (PMID 22576368); TG(22:5(4Z,7Z,10Z,13Z,16Z)/16:0/20:5(5Z,8Z,11Z,14Z,17Z)) (PMID 22576368); TG(22:5(4Z,7Z,10Z,13Z,16Z)/16:0/22:5(7Z,10Z,13Z,16Z,19Z)) (PMID 22576368); TG(22:5(4Z,7Z,10Z,13Z,16Z)/16:0/22:6(4Z,7Z,10Z,13Z,16Z,19Z)) (PMID 22576368); TG(22:5(4Z,7Z,10Z,13Z,16Z)/16:0/O-18:0) (PMID 22576368); TG(22:5(4Z,7Z,10Z,13Z,16Z)/18:0/22:5(4Z,7Z,10Z,13Z,16Z)) (PMID 22576368); TG(22:5(4Z,7Z,10Z,13Z,16Z)/18:0/18:3(9Z,12Z,15Z)) (PMID 22576368); TG(22:5(4Z,7Z,10Z,13Z,16Z)/18:0/18:4(6Z,9Z,12Z,15Z)) (PMID 22576368); TG(22:5(4Z,7Z,10Z,13Z,16Z)/18:0/20:4(8Z,11Z,14Z,17Z)) (PMID 22576368); TG(22:5(4Z,7Z,10Z,13Z,16Z)/18:0/20:5(5Z,8Z,11Z,14Z,17Z)) (PMID 22576368); TG(22:5(4Z,7Z,10Z,13Z,16Z)/18:0/22:5(7Z,10Z,13Z,16Z,19Z)) (PMID 22576368); TG(22:5(4Z,7Z,10Z,13Z,16Z)/18:0/22:6(4Z,7Z,10Z,13Z,16Z,19Z)) (PMID 22576368); TG(22:5(4Z,7Z,10Z,13Z,16Z)/18:0/O-18:0) (PMID 22576368); TG(22:5(4Z,7Z,10Z,13Z,16Z)/20:0/22:5(4Z,7Z,10Z,13Z,16Z)) (PMID 22576368); TG(22:5(4Z,7Z,10Z,13Z,16Z)/20:0/18:3(9Z,12Z,15Z)) (PMID 22576368); TG(22:5(4Z,7Z,10Z,13Z,16Z)/20:0/18:4(6Z,9Z,12Z,15Z)) (PMID 22576368); TG(22:5(4Z,7Z,10Z,13Z,16Z)/20:0/20:4(8Z,11Z,14Z,17Z)) (PMID 22576368); TG(22:5(4Z,7Z,10Z,13Z,16Z)/20:0/20:5(5Z,8Z,11Z,14Z,17Z)) (PMID 22576368); TG(22:5(4Z,7Z,10Z,13Z,16Z)/20:0/22:5(7Z,10Z,13Z,16Z,19Z)) (PMID 22576368); TG(22:5(4Z,7Z,10Z,13Z,16Z)/20:0/22:6(4Z,7Z,10Z,13Z,16Z,19Z)) (PMID 22576368); TG(22:5(4Z,7Z,10Z,13Z,16Z)/20:0/O-18:0) (PMID 22576368); TG(22:5(4Z,7Z,10Z,13Z,16Z)/22:0/22:5(4Z,7Z,10Z,13Z,16Z)) (PMID 22576368); TG(22:5(4Z,7Z,10Z,13Z,16Z)/22:0/18:3(9Z,12Z,15Z)) (PMID 22576368); TG(22:5(4Z,7Z,10Z,13Z,16Z)/22:0/18:4(6Z,9Z,12Z,15Z)) (PMID 22576368); TG(22:5(4Z,7Z,10Z,13Z,16Z)/22:0/20:4(8Z,11Z,14Z,17Z)) (PMID 22576368); TG(22:5(4Z,7Z,10Z,13Z,16Z)/22:0/20:5(5Z,8Z,11Z,14Z,17Z)) (PMID 22576368); TG(22:5(4Z,7Z,10Z,13Z,16Z)/22:0/22:5(7Z,10Z,13Z,16Z,19Z)) (PMID 22576368); TG(22:5(4Z,7Z,10Z,13Z,16Z)/22:0/22:6(4Z,7Z,10Z,13Z,16Z,19Z)) (PMID 22576368); TG(22:5(4Z,7Z,10Z,13Z,16Z)/22:0/O-18:0) (PMID 22576368); TG(22:5(4Z,7Z,10Z,13Z,16Z)/24:0/22:5(4Z,7Z,10Z,13Z,16Z)) (PMID 22576368); TG(22:5(4Z,7Z,10Z,13Z,16Z)/24:0/18:3(9Z,12Z,15Z)) (PMID 22576368); TG(22:5(4Z,7Z,10Z,13Z,16Z)/24:0/18:4(6Z,9Z,12Z,15Z)) (PMID 22576368); TG(22:5(4Z,7Z,10Z,13Z,16Z)/24:0/20:4(8Z,11Z,14Z,17Z)) (PMID 22576368); TG(22:5(4Z,7Z,10Z,13Z,16Z)/24:0/20:5(5Z,8Z,11Z,14Z,17Z)) (PMID 22576368); TG(22:5(4Z,7Z,10Z,13Z,16Z)/24:0/22:5(7Z,10Z,13Z,16Z,19Z)) (PMID 22576368); TG(22:5(4Z,7Z,10Z,13Z,16Z)/24:0/22:6(4Z,7Z,10Z,13Z,16Z,19Z)) (PMID 22576368); TG(22:5(4Z,7Z,10Z,13Z,16Z)/24:0/O-18:0) (PMID 22576368); TG(22:5(4Z,7Z,10Z,13Z,16Z)/14:1(9Z)/22:5(4Z,7Z,10Z,13Z,16Z)) (PMID 22576368); TG(22:5(4Z,7Z,10Z,13Z,16Z)/14:1(9Z)/18:3(9Z,12Z,15Z)) (PMID 22576368); TG(22:5(4Z,7Z,10Z,13Z,16Z)/14:1(9Z)/18:4(6Z,9Z,12Z,15Z)) (PMID 22576368); TG(22:5(4Z,7Z,10Z,13Z,16Z)/14:1(9Z)/20:4(8Z,11Z,14Z,17Z)) (PMID 22576368); TG(22:5(4Z,7Z,10Z,13Z,16Z)/14:1(9Z)/20:5(5Z,8Z,11Z,14Z,17Z)) (PMID 22576368); TG(22:5(4Z,7Z,10Z,13Z,16Z)/14:1(9Z)/22:5(7Z,10Z,13Z,16Z,19Z)) (PMID 22576368); TG(22:5(4Z,7Z,10Z,13Z,16Z)/14:1(9Z)/22:6(4Z,7Z,10Z,13Z,16Z,19Z)) (PMID 22576368); TG(22:5(4Z,7Z,10Z,13Z,16Z)/14:1(9Z)/O-18:0) (PMID 22576368); TG(22:5(4Z,7Z,10Z,13Z,16Z)/16:1(9Z)/22:5(4Z,7Z,10Z,13Z,16Z)) (PMID 22576368); TG(22:5(4Z,7Z,10Z,13Z,16Z)/16:1(9Z)/18:3(9Z,12Z,15Z)) (PMID 22576368); TG(22:5(4Z,7Z,10Z,13Z,16Z)/16:1(9Z)/18:4(6Z,9Z,12Z,15Z)) (PMID 22576368); TG(22:5(4Z,7Z,10Z,13Z,16Z)/16:1(9Z)/20:4(8Z,11Z,14Z,17Z)) (PMID 22576368); TG(22:5(4Z,7Z,10Z,13Z,16Z)/16:1(9Z)/20:5(5Z,8Z,11Z,14Z,17Z)) (PMID 22576368); TG(22:5(4Z,7Z,10Z,13Z,16Z)/16:1(9Z)/22:5(7Z,10Z,13Z,16Z,19Z)) (PMID 22576368); TG(22:5(4Z,7Z,10Z,13Z,16Z)/16:1(9Z)/22:6(4Z,7Z,10Z,13Z,16Z,19Z)) (PMID 22576368); TG(22:5(4Z,7Z,10Z,13Z,16Z)/16:1(9Z)/O-18:0) (PMID 22576368); TG(22:5(4Z,7Z,10Z,13Z,16Z)/18:1(11Z)/22:5(4Z,7Z,10Z,13Z,16Z)) (PMID 22576368); TG(22:5(4Z,7Z,10Z,13Z,16Z)/18:1(11Z)/18:3(9Z,12Z,15Z)) (PMID 22576368); TG(22:5(4Z,7Z,10Z,13Z,16Z)/18:1(11Z)/18:4(6Z,9Z,12Z,15Z)) (PMID 22576368); TG(22:5(4Z,7Z,10Z,13Z,16Z)/18:1(11Z)/20:4(8Z,11Z,14Z,17Z)) (PMID 22576368); TG(22:5(4Z,7Z,10Z,13Z,16Z)/18:1(11Z)/20:5(5Z,8Z,11Z,14Z,17Z)) (PMID 22576368); TG(22:5(4Z,7Z,10Z,13Z,16Z)/18:1(11Z)/22:5(7Z,10Z,13Z,16Z,19Z)) (PMID 22576368); TG(22:5(4Z,7Z,10Z,13Z,16Z)/18:1(11Z)/22:6(4Z,7Z,10Z,13Z,16Z,19Z)) (PMID 22576368); TG(22:5(4Z,7Z,10Z,13Z,16Z)/18:1(11Z)/O-18:0) (PMID 22576368); TG(22:5(4Z,7Z,10Z,13Z,16Z)/18:1(9Z)/22:5(4Z,7Z,10Z,13Z,16Z)) (PMID 22576368); TG(22:5(4Z,7Z,10Z,13Z,16Z)/18:1(9Z)/18:3(9Z,12Z,15Z)) (PMID 22576368); TG(22:5(4Z,7Z,10Z,13Z,16Z)/18:1(9Z)/18:4(6Z,9Z,12Z,15Z)) (PMID 22576368); TG(22:5(4Z,7Z,10Z,13Z,16Z)/18:1(9Z)/20:4(8Z,11Z,14Z,17Z)) (PMID 22576368); TG(22:5(4Z,7Z,10Z,13Z,16Z)/18:1(9Z)/20:5(5Z,8Z,11Z,14Z,17Z)) (PMID 22576368); TG(22:5(4Z,7Z,10Z,13Z,16Z)/18:1(9Z)/22:5(7Z,10Z,13Z,16Z,19Z)) (PMID 22576368); TG(22:5(4Z,7Z,10Z,13Z,16Z)/18:1(9Z)/22:6(4Z,7Z,10Z,13Z,16Z,19Z)) (PMID 22576368); TG(22:5(4Z,7Z,10Z,13Z,16Z)/18:1(9Z)/O-18:0) (PMID 22576368); TG(22:5(4Z,7Z,10Z,13Z,16Z)/20:1(11Z)/22:5(4Z,7Z,10Z,13Z,16Z)) (PMID 22576368); TG(22:5(4Z,7Z,10Z,13Z,16Z)/20:1(11Z)/18:3(9Z,12Z,15Z)) (PMID 22576368); TG(22:5(4Z,7Z,10Z,13Z,16Z)/20:1(11Z)/18:4(6Z,9Z,12Z,15Z)) (PMID 22576368); TG(22:5(4Z,7Z,10Z,13Z,16Z)/20:1(11Z)/20:4(8Z,11Z,14Z,17Z)) (PMID 22576368); TG(22:5(4Z,7Z,10Z,13Z,16Z)/20:1(11Z)/20:5(5Z,8Z,11Z,14Z,17Z)) (PMID 22576368); TG(22:5(4Z,7Z,10Z,13Z,16Z)/20:1(11Z)/22:5(7Z,10Z,13Z,16Z,19Z)) (PMID 22576368); TG(22:5(4Z,7Z,10Z,13Z,16Z)/20:1(11Z)/22:6(4Z,7Z,10Z,13Z,16Z,19Z)) (PMID 22576368); TG(22:5(4Z,7Z,10Z,13Z,16Z)/20:1(11Z)/O-18:0) (PMID 22576368); TG(22:5(4Z,7Z,10Z,13Z,16Z)/20:3(5Z,8Z,11Z)/22:5(4Z,7Z,10Z,13Z,16Z)) (PMID 22576368); TG(22:5(4Z,7Z,10Z,13Z,16Z)/20:3(5Z,8Z,11Z)/18:3(9Z,12Z,15Z)) (PMID 22576368); TG(22:5(4Z,7Z,10Z,13Z,16Z)/20:3(5Z,8Z,11Z)/18:4(6Z,9Z,12Z,15Z)) (PMID 22576368); TG(22:5(4Z,7Z,10Z,13Z,16Z)/20:3(5Z,8Z,11Z)/20:4(8Z,11Z,14Z,17Z)) (PMID 22576368); TG(22:5(4Z,7Z,10Z,13Z,16Z)/20:3(5Z,8Z,11Z)/20:5(5Z,8Z,11Z,14Z,17Z)) (PMID 22576368); TG(22:5(4Z,7Z,10Z,13Z,16Z)/20:3(5Z,8Z,11Z)/22:5(7Z,10Z,13Z,16Z,19Z)) (PMID 22576368); TG(22:5(4Z,7Z,10Z,13Z,16Z)/20:3(5Z,8Z,11Z)/22:6(4Z,7Z,10Z,13Z,16Z,19Z)) (PMID 22576368); TG(22:5(4Z,7Z,10Z,13Z,16Z)/20:3(5Z,8Z,11Z)/O-18:0) (PMID 22576368); TG(22:5(4Z,7Z,10Z,13Z,16Z)/22:1(13Z)/22:5(4Z,7Z,10Z,13Z,16Z)) (PMID 22576368); TG(22:5(4Z,7Z,10Z,13Z,16Z)/22:1(13Z)/18:3(9Z,12Z,15Z)) (PMID 22576368); TG(22:5(4Z,7Z,10Z,13Z,16Z)/22:1(13Z)/18:4(6Z,9Z,12Z,15Z)) (PMID 22576368); TG(22:5(4Z,7Z,10Z,13Z,16Z)/22:1(13Z)/20:4(8Z,11Z,14Z,17Z)) (PMID 22576368); TG(22:5(4Z,7Z,10Z,13Z,16Z)/22:1(13Z)/20:5(5Z,8Z,11Z,14Z,17Z)) (PMID 22576368); TG(22:5(4Z,7Z,10Z,13Z,16Z)/22:1(13Z)/22:5(7Z,10Z,13Z,16Z,19Z)) (PMID 22576368); TG(22:5(4Z,7Z,10Z,13Z,16Z)/22:1(13Z)/22:6(4Z,7Z,10Z,13Z,16Z,19Z)) (PMID 22576368); TG(22:5(4Z,7Z,10Z,13Z,16Z)/22:1(13Z)/O-18:0) (PMID 22576368); TG(22:5(4Z,7Z,10Z,13Z,16Z)/24:1(15Z)/22:5(4Z,7Z,10Z,13Z,16Z)) (PMID 22576368); TG(22:5(4Z,7Z,10Z,13Z,16Z)/24:1(15Z)/18:3(9Z,12Z,15Z)) (PMID 22576368); TG(22:5(4Z,7Z,10Z,13Z,16Z)/24:1(15Z)/18:4(6Z,9Z,12Z,15Z)) (PMID 22576368); TG(22:5(4Z,7Z,10Z,13Z,16Z)/24:1(15Z)/20:4(8Z,11Z,14Z,17Z)) (PMID 22576368); TG(22:5(4Z,7Z,10Z,13Z,16Z)/24:1(15Z)/20:5(5Z,8Z,11Z,14Z,17Z)) (PMID 22576368); TG(22:5(4Z,7Z,10Z,13Z,16Z)/24:1(15Z)/22:5(7Z,10Z,13Z,16Z,19Z)) (PMID 22576368); TG(22:5(4Z,7Z,10Z,13Z,16Z)/24:1(15Z)/22:6(4Z,7Z,10Z,13Z,16Z,19Z)) (PMID 22576368); TG(22:5(4Z,7Z,10Z,13Z,16Z)/24:1(15Z)/O-18:0) (PMID 22576368); TG(22:5(4Z,7Z,10Z,13Z,16Z)/18:2(9Z,12Z)/22:5(4Z,7Z,10Z,13Z,16Z)) (PMID 22576368); TG(22:5(4Z,7Z,10Z,13Z,16Z)/18:2(9Z,12Z)/18:3(9Z,12Z,15Z)) (PMID 22576368); TG(22:5(4Z,7Z,10Z,13Z,16Z)/18:2(9Z,12Z)/18:4(6Z,9Z,12Z,15Z)) (PMID 22576368); TG(22:5(4Z,7Z,10Z,13Z,16Z)/18:2(9Z,12Z)/20:4(8Z,11Z,14Z,17Z)) (PMID 22576368); TG(22:5(4Z,7Z,10Z,13Z,16Z)/18:2(9Z,12Z)/20:5(5Z,8Z,11Z,14Z,17Z)) (PMID 22576368); TG(22:5(4Z,7Z,10Z,13Z,16Z)/18:2(9Z,12Z)/22:5(7Z,10Z,13Z,16Z,19Z)) (PMID 22576368); TG(22:5(4Z,7Z,10Z,13Z,16Z)/18:2(9Z,12Z)/22:6(4Z,7Z,10Z,13Z,16Z,19Z)) (PMID 22576368); TG(22:5(4Z,7Z,10Z,13Z,16Z)/18:2(9Z,12Z)/O-18:0) (PMID 22576368); TG(22:5(4Z,7Z,10Z,13Z,16Z)/18:3(6Z,9Z,12Z)/22:5(4Z,7Z,10Z,13Z,16Z)) (PMID 22576368); TG(22:5(4Z,7Z,10Z,13Z,16Z)/18:3(6Z,9Z,12Z)/18:3(9Z,12Z,15Z)) (PMID 22576368); TG(22:5(4Z,7Z,10Z,13Z,16Z)/18:3(6Z,9Z,12Z)/18:4(6Z,9Z,12Z,15Z)) (PMID 22576368); TG(22:5(4Z,7Z,10Z,13Z,16Z)/18:3(6Z,9Z,12Z)/20:4(8Z,11Z,14Z,17Z)) (PMID 22576368); TG(22:5(4Z,7Z,10Z,13Z,16Z)/18:3(6Z,9Z,12Z)/20:5(5Z,8Z,11Z,14Z,17Z)) (PMID 22576368); TG(22:5(4Z,7Z,10Z,13Z,16Z)/18:3(6Z,9Z,12Z)/22:5(7Z,10Z,13Z,16Z,19Z)) (PMID 22576368); TG(22:5(4Z,7Z,10Z,13Z,16Z)/18:3(6Z,9Z,12Z)/22:6(4Z,7Z,10Z,13Z,16Z,19Z)) (PMID 22576368); TG(22:5(4Z,7Z,10Z,13Z,16Z)/18:3(6Z,9Z,12Z)/O-18:0) (PMID 22576368); TG(22:5(4Z,7Z,10Z,13Z,16Z)/20:2n6/22:5(4Z,7Z,10Z,13Z,16Z)) (PMID 22576368); TG(22:5(4Z,7Z,10Z,13Z,16Z)/20:2n6/18:3(9Z,12Z,15Z)) (PMID 22576368); TG(22:5(4Z,7Z,10Z,13Z,16Z)/20:2n6/18:4(6Z,9Z,12Z,15Z)) (PMID 22576368); TG(22:5(4Z,7Z,10Z,13Z,16Z)/20:2n6/20:4(8Z,11Z,14Z,17Z)) (PMID 22576368); TG(22:5(4Z,7Z,10Z,13Z,16Z)/20:2n6/20:5(5Z,8Z,11Z,14Z,17Z)) (PMID 22576368); TG(22:5(4Z,7Z,10Z,13Z,16Z)/20:2n6/22:5(7Z,10Z,13Z,16Z,19Z)) (PMID 22576368); TG(22:5(4Z,7Z,10Z,13Z,16Z)/20:2n6/22:6(4Z,7Z,10Z,13Z,16Z,19Z)) (PMID 22576368); TG(22:5(4Z,7Z,10Z,13Z,16Z)/20:2n6/O-18:0) (PMID 22576368); TG(22:5(4Z,7Z,10Z,13Z,16Z)/20:3n6/22:5(4Z,7Z,10Z,13Z,16Z)) (PMID 22576368); TG(22:5(4Z,7Z,10Z,13Z,16Z)/20:3n6/18:3(9Z,12Z,15Z)) (PMID 22576368); TG(22:5(4Z,7Z,10Z,13Z,16Z)/20:3n6/18:4(6Z,9Z,12Z,15Z)) (PMID 22576368); TG(22:5(4Z,7Z,10Z,13Z,16Z)/20:3n6/20:4(8Z,11Z,14Z,17Z)) (PMID 22576368); TG(22:5(4Z,7Z,10Z,13Z,16Z)/20:3n6/20:5(5Z,8Z,11Z,14Z,17Z)) (PMID 22576368); TG(22:5(4Z,7Z,10Z,13Z,16Z)/20:3n6/22:5(7Z,10Z,13Z,16Z,19Z)) (PMID 22576368); TG(22:5(4Z,7Z,10Z,13Z,16Z)/20:3n6/22:6(4Z,7Z,10Z,13Z,16Z,19Z)) (PMID 22576368); TG(22:5(4Z,7Z,10Z,13Z,16Z)/20:3n6/O-18:0) (PMID 22576368); TG(22:5(4Z,7Z,10Z,13Z,16Z)/20:4(5Z,8Z,11Z,14Z)/22:5(4Z,7Z,10Z,13Z,16Z)) (PMID 22576368); TG(22:5(4Z,7Z,10Z,13Z,16Z)/20:4(5Z,8Z,11Z,14Z)/18:3(9Z,12Z,15Z)) (PMID 22576368); TG(22:5(4Z,7Z,10Z,13Z,16Z)/20:4(5Z,8Z,11Z,14Z)/18:4(6Z,9Z,12Z,15Z)) (PMID 22576368); TG(22:5(4Z,7Z,10Z,13Z,16Z)/20:4(5Z,8Z,11Z,14Z)/20:4(8Z,11Z,14Z,17Z)) (PMID 22576368); TG(22:5(4Z,7Z,10Z,13Z,16Z)/20:4(5Z,8Z,11Z,14Z)/20:5(5Z,8Z,11Z,14Z,17Z)) (PMID 22576368); TG(22:5(4Z,7Z,10Z,13Z,16Z)/20:4(5Z,8Z,11Z,14Z)/22:5(7Z,10Z,13Z,16Z,19Z)) (PMID 22576368); TG(22:5(4Z,7Z,10Z,13Z,16Z)/20:4(5Z,8Z,11Z,14Z)/22:6(4Z,7Z,10Z,13Z,16Z,19Z)) (PMID 22576368); TG(22:5(4Z,7Z,10Z,13Z,16Z)/20:4(5Z,8Z,11Z,14Z)/O-18:0) (PMID 22576368); TG(22:5(4Z,7Z,10Z,13Z,16Z)/22:2(13Z,16Z)/22:5(4Z,7Z,10Z,13Z,16Z)) (PMID 22576368); TG(22:5(4Z,7Z,10Z,13Z,16Z)/22:2(13Z,16Z)/18:3(9Z,12Z,15Z)) (PMID 22576368); TG(22:5(4Z,7Z,10Z,13Z,16Z)/22:2(13Z,16Z)/18:4(6Z,9Z,12Z,15Z)) (PMID 22576368); TG(22:5(4Z,7Z,10Z,13Z,16Z)/22:2(13Z,16Z)/20:4(8Z,11Z,14Z,17Z)) (PMID 22576368); TG(22:5(4Z,7Z,10Z,13Z,16Z)/22:2(13Z,16Z)/20:5(5Z,8Z,11Z,14Z,17Z)) (PMID 22576368); TG(22:5(4Z,7Z,10Z,13Z,16Z)/22:2(13Z,16Z)/22:5(7Z,10Z,13Z,16Z,19Z)) (PMID 22576368); TG(22:5(4Z,7Z,10Z,13Z,16Z)/22:2(13Z,16Z)/22:6(4Z,7Z,10Z,13Z,16Z,19Z)) (PMID 22576368); TG(22:5(4Z,7Z,10Z,13Z,16Z)/22:2(13Z,16Z)/O-18:0) (PMID 22576368); TG(22:5(4Z,7Z,10Z,13Z,16Z)/22:4(7Z,10Z,13Z,16Z)/22:5(4Z,7Z,10Z,13Z,16Z)) (PMID 22576368); TG(22:5(4Z,7Z,10Z,13Z,16Z)/22:4(7Z,10Z,13Z,16Z)/18:3(9Z,12Z,15Z)) (PMID 22576368); TG(22:5(4Z,7Z,10Z,13Z,16Z)/22:4(7Z,10Z,13Z,16Z)/18:4(6Z,9Z,12Z,15Z)) (PMID 22576368); TG(22:5(4Z,7Z,10Z,13Z,16Z)/22:4(7Z,10Z,13Z,16Z)/20:4(8Z,11Z,14Z,17Z)) (PMID 22576368); TG(22:5(4Z,7Z,10Z,13Z,16Z)/22:4(7Z,10Z,13Z,16Z)/20:5(5Z,8Z,11Z,14Z,17Z)) (PMID 22576368); TG(22:5(4Z,7Z,10Z,13Z,16Z)/22:4(7Z,10Z,13Z,16Z)/22:5(7Z,10Z,13Z,16Z,19Z)) (PMID 22576368); TG(22:5(4Z,7Z,10Z,13Z,16Z)/22:4(7Z,10Z,13Z,16Z)/22:6(4Z,7Z,10Z,13Z,16Z,19Z)) (PMID 22576368); TG(22:5(4Z,7Z,10Z,13Z,16Z)/22:4(7Z,10Z,13Z,16Z)/O-18:0) (PMID 22576368); TG(22:5(4Z,7Z,10Z,13Z,16Z)/22:5(4Z,7Z,10Z,13Z,16Z)/22:5(4Z,7Z,10Z,13Z,16Z)) (PMID 22576368); TG(22:5(4Z,7Z,10Z,13Z,16Z)/22:5(4Z,7Z,10Z,13Z,16Z)/18:3(9Z,12Z,15Z)) (PMID 22576368); TG(22:5(4Z,7Z,10Z,13Z,16Z)/22:5(4Z,7Z,10Z,13Z,16Z)/18:4(6Z,9Z,12Z,15Z)) (PMID 22576368); TG(22:5(4Z,7Z,10Z,13Z,16Z)/22:5(4Z,7Z,10Z,13Z,16Z)/20:4(8Z,11Z,14Z,17Z)) (PMID 22576368); TG(22:5(4Z,7Z,10Z,13Z,16Z)/22:5(4Z,7Z,10Z,13Z,16Z)/20:5(5Z,8Z,11Z,14Z,17Z)) (PMID 22576368); TG(22:5(4Z,7Z,10Z,13Z,16Z)/22:5(4Z,7Z,10Z,13Z,16Z)/22:5(7Z,10Z,13Z,16Z,19Z)) (PMID 22576368); TG(22:5(4Z,7Z,10Z,13Z,16Z)/22:5(4Z,7Z,10Z,13Z,16Z)/22:6(4Z,7Z,10Z,13Z,16Z,19Z)) (PMID 22576368); TG(22:5(4Z,7Z,10Z,13Z,16Z)/22:5(4Z,7Z,10Z,13Z,16Z)/O-18:0) (PMID 22576368); TG(22:5(4Z,7Z,10Z,13Z,16Z)/18:3(9Z,12Z,15Z)/22:5(4Z,7Z,10Z,13Z,16Z)) (PMID 22576368); TG(22:5(4Z,7Z,10Z,13Z,16Z)/18:3(9Z,12Z,15Z)/18:3(9Z,12Z,15Z)) (PMID 22576368); TG(22:5(4Z,7Z,10Z,13Z,16Z)/18:3(9Z,12Z,15Z)/18:4(6Z,9Z,12Z,15Z)) (PMID 22576368); TG(22:5(4Z,7Z,10Z,13Z,16Z)/18:3(9Z,12Z,15Z)/20:4(8Z,11Z,14Z,17Z)) (PMID 22576368); TG(22:5(4Z,7Z,10Z,13Z,16Z)/18:3(9Z,12Z,15Z)/20:5(5Z,8Z,11Z,14Z,17Z)) (PMID 22576368); TG(22:5(4Z,7Z,10Z,13Z,16Z)/18:3(9Z,12Z,15Z)/22:5(7Z,10Z,13Z,16Z,19Z)) (PMID 22576368); TG(22:5(4Z,7Z,10Z,13Z,16Z)/18:3(9Z,12Z,15Z)/22:6(4Z,7Z,10Z,13Z,16Z,19Z)) (PMID 22576368); TG(22:5(4Z,7Z,10Z,13Z,16Z)/18:3(9Z,12Z,15Z)/O-18:0) (PMID 22576368); TG(22:5(4Z,7Z,10Z,13Z,16Z)/18:4(6Z,9Z,12Z,15Z)/22:5(4Z,7Z,10Z,13Z,16Z)) (PMID 22576368); TG(22:5(4Z,7Z,10Z,13Z,16Z)/18:4(6Z,9Z,12Z,15Z)/18:3(9Z,12Z,15Z)) (PMID 22576368); TG(22:5(4Z,7Z,10Z,13Z,16Z)/18:4(6Z,9Z,12Z,15Z)/18:4(6Z,9Z,12Z,15Z)) (PMID 22576368); TG(22:5(4Z,7Z,10Z,13Z,16Z)/18:4(6Z,9Z,12Z,15Z)/20:4(8Z,11Z,14Z,17Z)) (PMID 22576368); TG(22:5(4Z,7Z,10Z,13Z,16Z)/18:4(6Z,9Z,12Z,15Z)/20:5(5Z,8Z,11Z,14Z,17Z)) (PMID 22576368); TG(22:5(4Z,7Z,10Z,13Z,16Z)/18:4(6Z,9Z,12Z,15Z)/22:5(7Z,10Z,13Z,16Z,19Z)) (PMID 22576368); TG(22:5(4Z,7Z,10Z,13Z,16Z)/18:4(6Z,9Z,12Z,15Z)/22:6(4Z,7Z,10Z,13Z,16Z,19Z)) (PMID 22576368); TG(22:5(4Z,7Z,10Z,13Z,16Z)/18:4(6Z,9Z,12Z,15Z)/O-18:0) (PMID 22576368); TG(22:5(4Z,7Z,10Z,13Z,16Z)/20:4(8Z,11Z,14Z,17Z)/22:5(4Z,7Z,10Z,13Z,16Z)) (PMID 22576368); TG(22:5(4Z,7Z,10Z,13Z,16Z)/20:4(8Z,11Z,14Z,17Z)/18:3(9Z,12Z,15Z)) (PMID 22576368); TG(22:5(4Z,7Z,10Z,13Z,16Z)/20:4(8Z,11Z,14Z,17Z)/18:4(6Z,9Z,12Z,15Z)) (PMID 22576368); TG(22:5(4Z,7Z,10Z,13Z,16Z)/20:4(8Z,11Z,14Z,17Z)/20:4(8Z,11Z,14Z,17Z)) (PMID 22576368); TG(22:5(4Z,7Z,10Z,13Z,16Z)/20:4(8Z,11Z,14Z,17Z)/20:5(5Z,8Z,11Z,14Z,17Z)) (PMID 22576368); TG(22:5(4Z,7Z,10Z,13Z,16Z)/20:4(8Z,11Z,14Z,17Z)/22:5(7Z,10Z,13Z,16Z,19Z)) (PMID 22576368); TG(22:5(4Z,7Z,10Z,13Z,16Z)/20:4(8Z,11Z,14Z,17Z)/22:6(4Z,7Z,10Z,13Z,16Z,19Z)) (PMID 22576368); TG(22:5(4Z,7Z,10Z,13Z,16Z)/20:4(8Z,11Z,14Z,17Z)/O-18:0) (PMID 22576368); TG(22:5(4Z,7Z,10Z,13Z,16Z)/20:5(5Z,8Z,11Z,14Z,17Z)/22:5(4Z,7Z,10Z,13Z,16Z)) (PMID 22576368); TG(22:5(4Z,7Z,10Z,13Z,16Z)/20:5(5Z,8Z,11Z,14Z,17Z)/18:3(9Z,12Z,15Z)) (PMID 22576368); TG(22:5(4Z,7Z,10Z,13Z,16Z)/20:5(5Z,8Z,11Z,14Z,17Z)/18:4(6Z,9Z,12Z,15Z)) (PMID 22576368); TG(22:5(4Z,7Z,10Z,13Z,16Z)/20:5(5Z,8Z,11Z,14Z,17Z)/20:4(8Z,11Z,14Z,17Z)) (PMID 22576368); TG(22:5(4Z,7Z,10Z,13Z,16Z)/20:5(5Z,8Z,11Z,14Z,17Z)/20:5(5Z,8Z,11Z,14Z,17Z)) (PMID 22576368); TG(22:5(4Z,7Z,10Z,13Z,16Z)/20:5(5Z,8Z,11Z,14Z,17Z)/22:5(7Z,10Z,13Z,16Z,19Z)) (PMID 22576368); TG(22:5(4Z,7Z,10Z,13Z,16Z)/20:5(5Z,8Z,11Z,14Z,17Z)/22:6(4Z,7Z,10Z,13Z,16Z,19Z)) (PMID 22576368); TG(22:5(4Z,7Z,10Z,13Z,16Z)/20:5(5Z,8Z,11Z,14Z,17Z)/O-18:0) (PMID 22576368); TG(22:5(4Z,7Z,10Z,13Z,16Z)/22:5(7Z,10Z,13Z,16Z,19Z)/22:5(4Z,7Z,10Z,13Z,16Z)) (PMID 22576368); TG(22:5(4Z,7Z,10Z,13Z,16Z)/22:5(7Z,10Z,13Z,16Z,19Z)/18:3(9Z,12Z,15Z)) (PMID 22576368); TG(22:5(4Z,7Z,10Z,13Z,16Z)/22:5(7Z,10Z,13Z,16Z,19Z)/18:4(6Z,9Z,12Z,15Z)) (PMID 22576368); TG(22:5(4Z,7Z,10Z,13Z,16Z)/22:5(7Z,10Z,13Z,16Z,19Z)/20:4(8Z,11Z,14Z,17Z)) (PMID 22576368); TG(22:5(4Z,7Z,10Z,13Z,16Z)/22:5(7Z,10Z,13Z,16Z,19Z)/20:5(5Z,8Z,11Z,14Z,17Z)) (PMID 22576368); TG(22:5(4Z,7Z,10Z,13Z,16Z)/22:5(7Z,10Z,13Z,16Z,19Z)/22:5(7Z,10Z,13Z,16Z,19Z)) (PMID 22576368); TG(22:5(4Z,7Z,10Z,13Z,16Z)/22:5(7Z,10Z,13Z,16Z,19Z)/22:6(4Z,7Z,10Z,13Z,16Z,19Z)) (PMID 22576368); TG(22:5(4Z,7Z,10Z,13Z,16Z)/22:5(7Z,10Z,13Z,16Z,19Z)/O-18:0) (PMID 22576368); TG(22:5(4Z,7Z,10Z,13Z,16Z)/22:6(4Z,7Z,10Z,13Z,16Z,19Z)/22:5(4Z,7Z,10Z,13Z,16Z)) (PMID 22576368); TG(22:5(4Z,7Z,10Z,13Z,16Z)/22:6(4Z,7Z,10Z,13Z,16Z,19Z)/18:3(9Z,12Z,15Z)) (PMID 22576368); TG(22:5(4Z,7Z,10Z,13Z,16Z)/22:6(4Z,7Z,10Z,13Z,16Z,19Z)/18:4(6Z,9Z,12Z,15Z)) (PMID 22576368); TG(22:5(4Z,7Z,10Z,13Z,16Z)/22:6(4Z,7Z,10Z,13Z,16Z,19Z)/20:4(8Z,11Z,14Z,17Z)) (PMID 22576368); TG(22:5(4Z,7Z,10Z,13Z,16Z)/22:6(4Z,7Z,10Z,13Z,16Z,19Z)/20:5(5Z,8Z,11Z,14Z,17Z)) (PMID 22576368); TG(22:5(4Z,7Z,10Z,13Z,16Z)/22:6(4Z,7Z,10Z,13Z,16Z,19Z)/22:5(7Z,10Z,13Z,16Z,19Z)) (PMID 22576368); TG(22:5(4Z,7Z,10Z,13Z,16Z)/22:6(4Z,7Z,10Z,13Z,16Z,19Z)/22:6(4Z,7Z,10Z,13Z,16Z,19Z)) (PMID 22576368); TG(22:5(4Z,7Z,10Z,13Z,16Z)/22:6(4Z,7Z,10Z,13Z,16Z,19Z)/O-18:0) (PMID 22576368); TG(22:5(4Z,7Z,10Z,13Z,16Z)/O-18:0/22:5(4Z,7Z,10Z,13Z,16Z)) (PMID 22576368); TG(22:5(4Z,7Z,10Z,13Z,16Z)/O-18:0/18:3(9Z,12Z,15Z)) (PMID 22576368); TG(22:5(4Z,7Z,10Z,13Z,16Z)/O-18:0/18:4(6Z,9Z,12Z,15Z)) (PMID 22576368); TG(22:5(4Z,7Z,10Z,13Z,16Z)/O-18:0/20:4(8Z,11Z,14Z,17Z)) (PMID 22576368); TG(22:5(4Z,7Z,10Z,13Z,16Z)/O-18:0/20:5(5Z,8Z,11Z,14Z,17Z)) (PMID 22576368); TG(22:5(4Z,7Z,10Z,13Z,16Z)/O-18:0/22:5(7Z,10Z,13Z,16Z,19Z)) (PMID 22576368); TG(22:5(4Z,7Z,10Z,13Z,16Z)/O-18:0/22:6(4Z,7Z,10Z,13Z,16Z,19Z)) (PMID 22576368); TG(18:3(9Z,12Z,15Z)/14:0/18:4(6Z,9Z,12Z,15Z)) (PMID 22576368); TG(18:3(9Z,12Z,15Z)/14:0/20:4(8Z,11Z,14Z,17Z)) (PMID 22576368); TG(18:3(9Z,12Z,15Z)/14:0/20:5(5Z,8Z,11Z,14Z,17Z)) (PMID 22576368); TG(18:3(9Z,12Z,15Z)/14:0/22:5(7Z,10Z,13Z,16Z,19Z)) (PMID 22576368); TG(18:3(9Z,12Z,15Z)/14:0/O-18:0) (PMID 22576368); TG(18:3(9Z,12Z,15Z)/15:0/18:3(9Z,12Z,15Z)) (PMID 22576368)